Cardiolipin Biosynthesis CL(20:2(11Z,14Z)/20:5(5Z,8Z,11Z,14Z,17Z)/14:0/16:1(9Z)) (PW343160)

Organism: Mus musculus
Category: Metabolic
Propagated by homology from PW253290

Reactions among these elements:
1. Dihydroxyacetone phosphate + NADH => Glycerol 3-phosphate + NAD; enzyme: Glycerol-3-phosphate dehydrogenase [NAD(+)], cytoplasmic (Gpd1)
2. Eicosadienoyl-CoA + Glycerol 3-phosphate => Coenzyme A + LysoPA(20:2(11Z,14Z)/0:0); enzyme: Glycerol-3-phosphate acyltransferase (Gpam)
3. LysoPA(20:2(11Z,14Z)/0:0) + Eicosapentaenoyl-CoA => Coenzyme A + PA(20:2(11Z,14Z)/20:5(5Z,8Z,11Z,14Z,17Z)); enzyme: 1-Acyl-sn-glycerol-3-phosphate acyltransferase epsilon

Proteins:
Glycerol-3-phosphate dehydrogenase [NAD(+)], cytoplasmic (Gpd1, P13707); Glycerol-3-phosphate dehydrogenase [NAD(+)], cytoplasmic (Gpd1, Q5DTS5); 1-Acyl-sn-glycerol-3-phosphate acyltransferase epsilon (Agpat5, Q9D1E8); 1-acyl-sn-glycerol-3-phosphate acyltransferase epsilon (Agpat5, Q8CGN6); Phosphatidate cytidylyltransferase 2 (Cds2, Q99L43); Phosphatidate cytidylyltransferase 2 (Cds2, Q6NSU1); CDP-diacylglycerol--glycerol-3-phosphate 3-phosphatidyltransferase, mitochondrial (Pgs1, Q8BHF7); CDP-diacylglycerol--glycerol-3-phosphate 3-phosphatidyltransferase, mitochondrial (Pgs1, Q8R4R7); Phosphatidylglycerophosphatase and protein-tyrosine phosphatase 1 (Ptpmt1, Q66GT5); Phosphatidylglycerophosphatase and protein-tyrosine phosphatase 1 (Ptpmt1, Q9D622); Glycerol-3-phosphate acyltransferase; Cardiolipin synthase

Genes in the diagram:
Gpam, Crls1

Metabolites:
CDP-DG(14:0/16:1(9Z)); Coenzyme A; Cytidine monophosphate; Cytidine triphosphate; Dihydroxyacetone phosphate; Eicosadienoyl-CoA; Eicosapentaenoyl-CoA; Glycerol 3-phosphate; Hydrogen Ion; LysoPA(20:2(11Z,14Z)/0:0); NAD; NADH; PA(20:2(11Z,14Z)/20:5(5Z,8Z,11Z,14Z,17Z)); PG(16:0/16:0); Phosphate; Pyrophosphate; Water

Summary:
Cardiolipin (CL) is an important component of the inner mitochondrial membrane where it constitutes about 20% of the total lipid composition. It is essential for the optimal function of numerous enzymes that are involved in mitochondrial energy metabolism (Wikipedia). Cardiolipin biosynthesis occurs mainly in the mitochondria, but there also exists an alternative synthesis route for CDP-diacylglycerol that takes place in the endoplasmic reticulum. This second route may supplement this pathway. All membrane-localized enzymes are coloured dark green in the image. First, dihydroxyacetone phosphate (or glycerone phosphate) from glycolysis is used by the cytosolic enzyme glycerol-3-phosphate dehydrogenase [NAD(+)] to synthesize sn-glycerol 3-phosphate. Second, the mitochondrial outer membrane enzyme glycerol-3-phosphate acyltransferase esterifies an acyl-group to the sn-1 position of sn-glycerol 3-phosphate to form 1-acyl-sn-glycerol 3-phosphate (lysophosphatidic acid or LPA). Third, the enzyme 1-acyl-sn-glycerol-3-phosphate acyltransferase converts LPA into phosphatidic acid (PA or 1,2-diacyl-sn-glycerol 3-phosphate) by esterifying an acyl-group to the sn-2 position of the glycerol backbone. PA is then transferred to the inner mitochondrial membrane to continue cardiolipin synthesis. Fourth, magnesium-dependent phosphatidate cytidylyltransferase catalyzes the conversion of PA into CDP-diacylglycerol. Fifth, CDP-diacylglycerol--glycerol-3-phosphate 3-phosphatidyltransferase synthesizes phosphatidylglycerophosphate (PGP). Sixth, phosphatidylglycerophosphatase and protein-tyrosine phosphatase dephosphorylates PGP to form phosphatidylglycerol (PG). Last, cardiolipin synthase catalyzes the synthesis of cardiolipin by transferring a phosphatidyl group from a second CDP-diacylglycerol to PG. It requires a divalent metal cation cofactor.